Pyrimidine metabolism in Borrelia duttonii Ly
Subsystem of 412419.20 (emmamglass/PATHGENN), a genome-scale metabolic model of Borrelia duttonii Ly. It holds 45 reactions and 22 genes.
The model file names no subsystems; reactions are grouped by the subsystem or pathway that their identifiers have in BiGG, VMH, KEGG or MetaCyc, so a group may be only a fragment of its pathway.
Identifiers like bdu:BDU_466 are KEGG genes, often of other species, which seem to stand in for this genome's matching genes.

1. ATP:UDP phosphotransferase (rxn33550_c), EC 2.7.4.6
   ATP + UDP <=> ADP + UTP  (cytosol)
   Genes: bdu:BDU_466

2. CTP synthase (rxn33242_c), EC 6.3.4.2
   L-Glutamine + UTP + H2O + ATP => L-Glutamate + CTP + ADP + Phosphate + 2 H+  (cytosol)
   Genes: bdu:BDU_579 or hhm:BN341_18130

3. ATP:CDP phosphotransferase (rxn32981_c), EC 2.7.4.6
   ATP + CDP <=> ADP + CTP  (cytosol)
   Genes: bdu:BDU_466

4. Utp:Ammonia Ligase (Adp-Forming) (rxn32058_c), EC 6.3.4.2
   NH3 + ATP + UTP => ADP + Phosphate + CTP + 2 H+  (cytosol)
   Genes: bdu:BDU_579 or hhm:BN341_18130

5. UTP:cytidine 5'-phosphotransferase (rxn00368_c), EC 2.7.1.48
   UTP + Cytidine <=> UDP + CMP + H+  (cytosol)
   Genes: bdu:BDU_21

6. UTP:uridine 5'-phosphotransferase (rxn00712_c), EC 2.7.1.48
   UTP + Uridine <=> UDP + H+ + UMP  (cytosol)
   Genes: bdu:BDU_21

7. Ump Kinase (rxn32095_c), EC 2.7.4.14, 2.7.4.22, 2.7.4.4
   UMP + ATP + H+ <=> ADP + UDP  (cytosol)
   Genes: bdu:BDU_575 or bdu:BDU_132 or bdu:BDU_831

8. ITP:uridine 5'-phosphotransferase (rxn00715_c), EC 2.7.1.48
   ITP + Uridine <=> H+ + IDP + UMP  (cytosol)
   Genes: bdu:BDU_21

9. ITP:cytidine 5'-phosphotransferase (rxn00707_c), EC 2.7.1.48
   ITP + Cytidine <=> CMP + H+ + IDP  (cytosol)
   Genes: bdu:BDU_21

10. dUTP:uridine 5'-phosphotransferase (rxn01679_c), EC 2.7.1.48
   Uridine + dUTP <=> H+ + UMP + dUDP  (cytosol)
   Genes: bdu:BDU_21

11. dGTP:uridine 5'-phosphotransferase (rxn01370_c), EC 2.7.1.48
   dGTP + Uridine <=> H+ + UMP + dGDP  (cytosol)
   Genes: bdu:BDU_21

12. GTP:uridine 5'-phosphotransferase (rxn38833_c), EC 2.7.1.48
   GTP + Uridine <=> GDP + H+ + UMP  (cytosol)
   Genes: bdu:BDU_21

13. dCTP:uridine 5'-phosphotransferase (rxn01674_c), EC 2.7.1.48
   Uridine + dCTP <=> H+ + UMP + dCDP  (cytosol)
   Genes: bdu:BDU_21

14. dTTP:uridine 5'-phosphotransferase (rxn01516_c), EC 2.7.1.48
   Uridine + TTP <=> H+ + UMP + dTDP  (cytosol)
   Genes: bdu:BDU_21

15. ATP:uridine 5'-phosphotransferase (rxn38831_c), EC 2.7.1.48
   ATP + Uridine <=> ADP + H+ + UMP  (cytosol)
   Genes: bdu:BDU_21

16. dATP:uridine 5'-phosphotransferase (rxn01129_c), EC 2.7.1.48
   dATP + Uridine <=> H+ + UMP + dADP  (cytosol)
   Genes: bdu:BDU_21

17. dATP:cytidine 5'-phosphotransferase (rxn01128_c), EC 2.7.1.48
   dATP + Cytidine <=> CMP + H+ + dADP  (cytosol)
   Genes: bdu:BDU_21

18. Thymidylate Kinase (rxn33672_c), EC 2.7.4.12, 2.7.4.13, 2.7.4.9
   dTMP + ATP + H+ <=> dTDP + ADP  (cytosol)
   Genes: bdu:BDU_800

19. Dtdp Phosphotransferase (rxn32898_c), EC 2.7.4.6
   ATP + dTDP <=> TTP + ADP  (cytosol)
   Genes: bdu:BDU_466

20. dTTP:cytidine 5'-phosphotransferase (rxn01515_c), EC 2.7.1.48
   TTP + Cytidine <=> CMP + H+ + dTDP  (cytosol)
   Genes: bdu:BDU_21

21. 2'-Deoxycytidine diphosphate:oxidized-thioredoxin 2'-oxidoreductase (rxn30430_c), EC 1.17.4.1
   CDP + trdrd <=> dCDP + H2O + trdox  (cytosol)
   Genes: pzi:CWO85_01355 or bdu:BDU_1075 or bdu:BDU_1076

22. dCDP nucleotidohydrolase (rxn01221_c), EC 3.6.1.12, 3.6.1.6
   H2O + dCDP => dCMP + Phosphate + 2 H+  (cytosol)
   Genes: wma:WM2015_2838

23. ATP:deoxycitidine 5'-phosphotransferase (rxn01220_c), EC 2.7.1.145, 2.7.1.74
   Deoxycytidine + ATP <=> ADP + H+ + dCMP  (cytosol)
   Genes: bdu:BDU_239

24. Cytidylate Kinase (rxn28376_c), EC 2.7.4.14, 2.7.4.25
   ATP + H+ + dCMP <=> ADP + dCDP  (cytosol)
   Genes: bdu:BDU_132 or bdu:BDU_831

25. Dcdp Phosphotransferase (rxn32308_c), EC 2.7.4.6
   ATP + dCDP <=> ADP + dCTP  (cytosol)
   Genes: bdu:BDU_466

26. dCTP nucleotidohydrolase (rxn01222_c), EC 3.6.1.12, 3.6.1.65, 3.6.1.9
   dCTP + H2O => PPi + 2 H+ + dCMP  (cytosol)
   Genes: wma:WM2015_2838

27. dCTP:cytidine 5'-phosphotransferase (rxn01705_c), EC 2.7.1.48
   dCTP + Cytidine <=> CMP + H+ + dCDP  (cytosol)
   Genes: bdu:BDU_21

28. 2'-Deoxyuridine 5'-diphosphate:oxidized-thioredoxin (rxn30431_c), EC 1.17.4.1
   UDP + trdrd <=> H2O + dUDP + trdox  (cytosol)
   Genes: pzi:CWO85_01355 or bdu:BDU_1075 or bdu:BDU_1076

29. ATP:dUMP phosphotransferase (rxn30447_c), EC 2.7.4.4, 2.7.4.9
   dUMP + ATP + H+ <=> ADP + dUDP  (cytosol)
   Genes: bdu:BDU_800

30. Dudp Phosphotransferase (rxn33340_c), EC 2.7.4.6
   ATP + dUDP <=> dUTP + ADP  (cytosol)
   Genes: bdu:BDU_466

31. Dutp Pyrophosphatase (rxn32257_c), EC 3.6.1.19, 3.6.1.23
   H2O + dUTP => PPi + 2 H+ + dUMP  (cytosol)
   Genes: bdu:BDU_248

32. 5,10-Methylenetetrahydrofolate,Nadph:Dump C-Methyltransferase (rxn04464_c), EC 2.1.1.148
   5-10-Methylenetetrahydrofolate + FADH2 + dUMP <=> FAD + Tetrahydrofolate + dTMP  (cytosol)
   Genes: bdu:BDU_1078 or bdu:BDU_16004

33. ATP:thymidine 5'-phosphotransferase (rxn01143_c), EC 2.7.1.21
   Thymidine + ATP <=> dTMP + ADP + H+  (cytosol)
   Genes: bdu:BDU_798

34. ATP:deoxyuridine 5'-phosphotransferase (rxn01518_c), EC 2.7.1.21
   ATP + Deoxyuridine <=> ADP + H+ + dUMP  (cytosol)
   Genes: bdu:BDU_798

35. dUTP:cytidine 5'-phosphotransferase (rxn01706_c), EC 2.7.1.48
   dUTP + Cytidine <=> CMP + H+ + dUDP  (cytosol)
   Genes: bdu:BDU_21

36. Thioredoxin Reductase (Nadph) (rxn32758_c), EC 1.6.4.5, 1.8.1.9
   NADPH + H+ + trdox <=> NADP + trdrd  (cytosol)
   Genes: bdu:BDU_517 or chy:CHY_0560

37. dGTP:cytidine 5'-phosphotransferase (rxn01510_c), EC 2.7.1.48
   dGTP + Cytidine <=> CMP + H+ + dGDP  (cytosol)
   Genes: bdu:BDU_21

38. Atp:2'-Deoxy-5-Hydroxymethylcytidine-5'-Diphosphate Phosphotransferase (rxn00107_c), EC 2.7.4.6
   2'-Deoxy-5-hydroxymethylcytidine-5'-diphosphate + ATP <=> 2'-Deoxy-5-hydroxymethylcytidine-5'-triphosphate + ADP  (cytosol)
   Genes: bdu:BDU_466

39. (S)-Dihydroorotate:Nad+ Oxidoreductase (rxn01361_c), EC 1.3.1.14, 1.3.3.2
   S-Dihydroorotate + NAD <=> Orotate + NADH + H+  (cytosol)
   Genes: dka:DKAM_0474

40. Deoxycytidine aminohydrolase (rxn01800_c), EC 3.5.4.14, 3.5.4.5
   H2O + H+ + Deoxycytidine <=> Deoxyuridine + NH3  (cytosol)
   Genes: bdu:BDU_621

41. Cytidine Deaminase (rxn33463_c), EC 3.5.4.5
   Cytidine + H2O + H+ <=> Uridine + NH3  (cytosol)
   Genes: bdu:BDU_621

42. ATP:cytidine 5'-phosphotransferase (rxn00365_c), EC 2.7.1.-, 2.7.1.213, 2.7.1.48
   ATP + Cytidine <=> ADP + CMP + H+  (cytosol)
   Genes: bdu:BDU_21

43. GTP:cytidine 5'-phosphotransferase (rxn00369_c), EC 2.7.1.-, 2.7.1.48
   GTP + Cytidine <=> GDP + CMP + H+  (cytosol)
   Genes: bdu:BDU_21

44. CARBPSYN-RXN (rxn38060_c), EC 6.3.5.5
   H2O + 2 ATP + L-Glutamine + H2CO3 => 2 ADP + Phosphate + L-Glutamate + 2 H+ + Carbamoylphosphate  (cytosol)
   Genes: haxi:HAALTHF_04080n

45. Cytidylate Kinase (rxn27766_c), EC 2.7.4.14, 2.7.4.25
   ATP + CMP + H+ <=> ADP + CDP  (cytosol)
   Genes: bdu:BDU_132 or bdu:BDU_831

Genes: pzi:CWO85_01355, bdu:BDU_1075, bdu:BDU_1076, bdu:BDU_517, chy:CHY_0560, bdu:BDU_579, hhm:BN341_18130, bdu:BDU_575, bdu:BDU_132, bdu:BDU_831, bdu:BDU_800, bdu:BDU_1078, bdu:BDU_16004, wma:WM2015_2838, bdu:BDU_466, bdu:BDU_239, bdu:BDU_248, dka:DKAM_0474, bdu:BDU_621, bdu:BDU_21, haxi:HAALTHF_04080n, bdu:BDU_798